Starch and sucrose metabolism in Clostridium botulinum A str Hall
Subsystem of AGORA2 Clostridium botulinum A str Hall, a genome-scale metabolic model of Clostridium botulinum A str Hall, version 2.01. It holds 10 reactions and 10 genes.

- cellobiose + H2O -> 2 D-glucose in the cytosol. 1,4-beta-D-Glucan glucohydrolase (EC 3.2.1.21), encoded by g.1489.peg.1306.
- H2O + alpha-Methyl-D-glucoside <-> D-glucose + methanol in the cytosol. beta-glucosidase (methyl-alpha-D-glucoside) (EC 3.2.1.21), encoded by g.1489.peg.1306.
- H2O + beta-Methylglucoside <-> D-glucose + methanol in the cytosol. beta-glucosidase (EC 3.2.1.21), encoded by g.1489.peg.1306.
- 3-Phospho-D-glyceroyl phosphate + D-Glucose 1-phosphate -> 3-Phospho-D-glycerate + Alpha-D-Glucose 1,6-bisphosphate in the cytosol. 3 phospho D glyceroyl phosphate alpha D glucose 1 phosphate 6 phosphotransferase, encoded by g.1489.peg.2638.
- CTP + D-Glucose 1-phosphate + H+ <-> CDPglucose + Diphosphate in the cytosol. Glucose-1-phosphate cytidylyltransferase (EC 2.7.7.33), encoded by g.1489.peg.1482.
- 2 D-Glucose 1-phosphate + H+ -> Alpha-D-Glucose 1,6-bisphosphate + D-glucose in the cytosol. D Glucose 1 phosphate D glucose 1 phosphate 6 phosphotransferase irreversible, encoded by g.1489.peg.2176.
- H2O + Maltose -> 2 D-glucose in the cytosol. Alpha-Glucosidase (EC 3.2.1.20), encoded by g.1489.peg.385.
- H2O + Maltose 6-phosphate -> D-Glucose 6-phosphate + D-glucose in the cytosol. maltose-6-phosphate hydrolase (EC 3.2.1.122), encoded by g.1489.peg.2320 or g.1489.peg.1815 or g.1489.peg.1213.
- Acetyl-CoA + Maltose <-> Acetyl-maltose + CoA in the cytosol. maltose O-acetyltransferase (EC 2.3.1.79), encoded by g.1489.peg.782.
- H2O + alpha,alpha-Trehalose 6-phosphate -> D-Glucose 6-phosphate + D-glucose in the cytosol. trehalose-6-phosphate hydrolase (EC 3.2.1.93), encoded by g.1489.peg.988.